One subsystem of SRR9274711.asm1 (Gibbons-Lab/2021_microbiome_course_data), a genome-scale metabolic model of an organism or community that the file does not name: 64 reactions and 12 genes.
The model file names no subsystems; reactions are grouped by the subsystem or pathway that their identifiers have in BiGG, VMH, KEGG or MetaCyc, so a group may be only a fragment of its pathway.

reaction | equation | compartment | EC | gene rule | PMID
3 hydroxyacyl CoA dehydratase  3 hydroxyheptanoyl CoA | H2O + Hep 2 enoyl CoA <=> 3 Hydroxyheptanoyl CoA | cytosol | - | k141_8_70 | -
3 hydroxyacyl CoA dehydrogenase   3 oxoheptaryl CoA | 3 Hydroxyheptanoyl CoA + NAD+ => 3 oxoheptanoyl CoA + H+ + NADH | cytosol | - | k141_8_70 | -
3 hydroxyacyl CoA dehydratase  3 hydroxynonanoyl CoA | H2O + Nona 2 enoyl CoA <=> 3 Hydroxynonanoyl CoA | cytosol | - | k141_8_70 | -
3 hydroxyacyl CoA dehydrogenase  3 oxononaryl CoA | 3 Hydroxynonanoyl CoA + NAD+ => 3 Oxononanoyl CoA + H+ + NADH | cytosol | - | k141_8_70 | -
3 hydroxyacyl CoA dehydratase  3 hydroxyphenyldecanoyl CoA | H2O + Phenyl deca 2 enoyl CoA <=> 3 Hydroxyphenyldecanoyl CoA | cytosol | - | k141_8_70 | -
3 hydroxyacyl CoA dehydrogenase  3 oxophenydecanoyl CoA | 3 Hydroxyphenyldecanoyl CoA + NAD+ => 3 Oxophenyldecanoyl CoA + H+ + NADH | cytosol | - | k141_8_70 | -
3 hydroxyacyl CoA dehydratase  3 hydroxyphenylnonanoyl CoA | H2O + Phenyl nona 2 enoyl CoA <=> 3 Hydroxyphenylnonanoyl CoA | cytosol | - | k141_8_70 | -
3 hydroxyacyl CoA dehydrogenase  3 oxophenynonanoyl CoA | 3 Hydroxyphenylnonanoyl CoA + NAD+ => 3 Oxophenylnonanoyl CoA + H+ + NADH | cytosol | - | k141_8_70 | -
3 hydroxyacyl CoA dehydratase  3 hydroxyphenyloctanoyl CoA | H2O + Phenyl octa 2 enoyl CoA <=> 3 Hydroxyphenyloctanoyl CoA | cytosol | - | k141_8_70 | -
3 hydroxyacyl CoA dehydrogenase  3 oxophenyoctanoyl CoA | 3 Hydroxyphenyloctanoyl CoA + NAD+ => 3 Oxophenyloctanoyl CoA + H+ + NADH | cytosol | - | k141_8_70 | -
3 hydroxyacyl CoA dehydratase  3 hydroxyphenylheptanoyl CoA | H2O + Phenyl hepta 2 enoyl CoA <=> 3 Hydroxyphenylheptanoyl CoA | cytosol | - | k141_8_70 | -
3 hydroxyacyl CoA dehydrogenase  3 oxophenyheptanoyl CoA | 3 Hydroxyphenylheptanoyl CoA + NAD+ => 3 Oxophenylheptanoyl CoA + H+ + NADH | cytosol | - | k141_8_70 | -
3 hydroxyacyl CoA dehydratase  3 hydroxyphenylhexanoyl CoA | H2O + Phenyl hexa 2 enoyl CoA <=> 3 Hydroxyphenylhexanoyl CoA | cytosol | - | k141_8_70 | -
3 hydroxyacyl CoA dehydrogenase  3 oxophenyhexanoyl CoA | 3 Hydroxyphenylhexanoyl CoA + NAD+ => 3 Oxophenylhexanoyl CoA + H+ + NADH | cytosol | - | k141_8_70 | -
3 hydroxyacyl CoA dehydratase  3 hydroxyphenylpentanoyl CoA | H2O + Phenyl pent 2 enoyl CoA <=> 3 Hydroxyphenylpentanoyl CoA | cytosol | - | k141_8_70 | -
3 hydroxyacyl CoA dehydrogenase  3 oxophenypentanoyl CoA | 3 Hydroxyphenylpentanoyl CoA + NAD+ => 3 Oxophenylpentanoyl CoA + H+ + NADH | cytosol | - | k141_8_70 | -
3 hydroxyacyl CoA dehydratase  3 hydroxyphenylbutyryl CoA | H2O + 4 Phenyl but 2 enoyl CoA <=> 3 Hydroxyphenylbutanoyl CoA | cytosol | - | k141_8_70 | -
3 hydroxyacyl CoA dehydrogenase  3 oxophenybutyryl CoA | 3 Hydroxyphenylbutanoyl CoA + NAD+ => 3 Oxophenylbutanoyl CoA + H+ + NADH | cytosol | - | k141_8_70 | -
3 hydroxyacyl CoA dehydratase  3 hydroxy 6 acetylthiohexanoyl CoA | 6 acetylthiohex 2 enoyl CoA + H2O <=> 3 Hydroxy 6 acetylthiohexanoyl CoA | cytosol | - | k141_8_70 | -
3 hydroxyacyl CoA dehydrogenase  3 oxo 6acetylthiohexanoyl CoA | 3 Hydroxy 6 acetylthiohexanoyl CoA + NAD+ => 3 Oxo 6 acetylthiohexanoyl CoA + H+ + NADH | cytosol | - | k141_8_70 | -
3 hydroxyacyl CoA dehydratase  3 hydroxy  7Z  tetradecenyl CoA | S 3 hydroxy 7Z tetradecenyl CoA <=> H2O + Trans cis tetradeca 2 7 dienoyl CoA | cytosol | - | k141_8_70 | -
Acyl CoA dehydrogenase  cis tetradec 7 enoyl CoA | FAD + Tetradecenoyl-CoA (n-C14:1CoA) <=> FADH2 + Trans cis tetradeca 2 7 dienoyl CoA | cytosol | - | - | -
3 hydroxyacyl CoA dehydratase  3 hydroxy  5Z  dodedecenyl CoA | S 3 hydroxy 5Z dodedecenyl CoA <=> Trans cis dodedeca 2 5 dienoyl CoA + H2O | cytosol | - | k141_8_70 | -
Acyl CoA dehydrogenase  cis dodedec 5 enoyl CoA  C121d5 | Cis dodedec 5 enoyl CoA + FAD + H+ <=> Trans cis dodedeca 2 5 dienoyl CoA + FADH2 | cytosol | - | - | -
3 hydroxyacyl CoA dehydratase  3 hydroxy  5Z  tetradecenyl CoA | 3-hydroxy-(5Z)-dodecenoyl-CoA <=> H2O + Trans cis tetradeca 2 5 dienoyl CoA | cytosol | - | k141_8_70 | -
3 hydroxyacyl CoA dehydratase  3 hydroxy  5Z 8Z  tetradec dienyl CoA | S 3 hydroxy 5Z 8Z tetradecedienyl CoA <=> H2O + Trans cis cis tetradec 2 5 8 trienoyl CoA | cytosol | - | k141_8_70 | -
3 hydroxyacyl CoA dehydratase  3 hydroxy  6Z  dodedecenyl CoA | S 3 hydroxy 6Z dodedecenyl CoA <=> Trans cis dodedec 2 6 dienoyl CoA + H2O | cytosol | - | k141_8_70 | -
3 hydroxyacyl CoA dehydratase  3 hydroxy  4Z  decenyl CoA | 3 Hydroxy 4Z decenoyl CoA <=> 2 trans 4 cis decadienoyl CoA + H2O | cytosol | - | k141_8_70 | -
2 4 dienoyl CoA reductase | 2 trans 4 cis decadienoyl CoA + H+ + NADPH => Trans-Dec-2-enoyl-CoA + NADP+ | cytosol | - | k141_48_12 | -
Acyl CoA dehydrogenase  4 cis decenoyl CoA | 4 cis decenoyl CoA + FAD + 2 H+ <=> 2 trans 4 cis decadienoyl CoA + FADH2 | cytosol | - | - | -
Linoleoyl-CoA hydrolase (18:2(9Z,12Z)) | H2O + Linoleic coenzyme A => CoA + H+ + Linoleic acid (all cis C18:2) n-6 | cytosol | 3.1.2.2 | k141_20_38 | -
Fatty acid  CoA ligase  tetradecenoate | ATP + CoA + Tetradecenoate (n-C14:1) => AMP + Diphosphate + Tetradecenoyl-CoA (n-C14:1CoA) | cytosol | 6.2.1.3 | k141_14_68 or k141_25_18 or k141_40_77 or k141_57_35 or k141_59_158 | -
Fatty acid  CoA ligase  hexanoate | ATP + CoA + Hexanoate (n-C6:0) => AMP + Hexanoyl-CoA (n-C6:0CoA) + Diphosphate | cytosol | - | - | -
3 hydroxyacyl CoA dehydrogenase  3 oxo  7Z  tetradecenyl CoA | S 3 hydroxy 7Z tetradecenyl CoA + NAD+ => 3 oxo 7Z tetradecenyl CoA + H+ + NADH | cytosol | - | k141_8_70 | -
Acetyl CoA C acyltransferase  cis dodedec 5 enoyl CoA  C121d5 | 3 oxo 7Z tetradecenyl CoA + CoA => Acetyl-CoA + Cis dodedec 5 enoyl CoA | cytosol | - | - | -
Fatty acid synthase  n C80   lumped reaction | Acetyl-CoA + 8 H+ + 3 Malonyl CoA + 6 NADPH => 3 CO2 + 4 CoA + 2 H2O + 6 NADP+ + Octanoate (n-C8:0) | cytosol | 2.3.1.85 | k141_31_6 or (k141_10_43 and k141_31_6) | -
Fatty acid synthase  n C100 | 3 H+ + Malonyl CoA + 2 NADPH + Octanoate (n-C8:0) => CO2 + CoA + Decanoate (n-C10:0) + H2O + 2 NADP+ | cytosol | 2.3.1.85 | k141_31_6 or (k141_10_43 and k141_31_6) | -
Fatty acid synthase  n C120 | Decanoate (n-C10:0) + 3 H+ + Malonyl CoA + 2 NADPH => CO2 + CoA + Dodecanoate (n-C12:0) + H2O + 2 NADP+ | cytosol | 2.3.1.85 | k141_31_6 or (k141_10_43 and k141_31_6) | -
Fatty acid synthase  n C140 | Dodecanoate (n-C12:0) + 3 H+ + Malonyl CoA + 2 NADPH => CO2 + CoA + H2O + 2 NADP+ + Tetradecanoate (n-C14:0) | cytosol | 2.3.1.85 | k141_31_6 or (k141_10_43 and k141_31_6) | -
Fatty acid oxidation (tetradecanoate) | ATP + 7 CoA + 6 FAD + 6 H2O + 6 NAD+ + Tetradecanoate (n-C14:0) => 7 Acetyl-CoA + AMP + 6 FADH2 + 6 H+ + 6 NADH + Diphosphate | cytosol | - | k141_8_70 | -
Fatty acid synthase  n C160 | 3 H+ + Malonyl CoA + 2 NADPH + Tetradecanoate (n-C14:0) => CO2 + CoA + H2O + Hexadecanoate (n-C16:0) + 2 NADP+ | cytosol | 2.3.1.85 | k141_31_6 or (k141_10_43 and k141_31_6) | -
Fatty acid oxidation (n-C16:0) | ATP + 8 CoA + 7 FAD + 7 H2O + Hexadecanoate (n-C16:0) + 7 NAD+ => 8 Acetyl-CoA + AMP + 7 FADH2 + 7 H+ + 7 NADH + Diphosphate | cytosol | - | k141_8_70 | -
Fatty acid synthase  n C180 | 3 H+ + Hexadecanoate (n-C16:0) + Malonyl CoA + 2 NADPH => CO2 + CoA + H2O + 2 NADP+ + Octadecanoate (n-C18:0) | cytosol | 2.3.1.85 | k141_31_6 or (k141_10_43 and k141_31_6) | -
Fatty acid oxidation (octadecanoate) | ATP + 9 CoA + 8 FAD + 8 H2O + 8 NAD+ + Octadecanoate (n-C18:0) => 9 Acetyl-CoA + AMP + 8 FADH2 + 8 H+ + 8 NADH + Diphosphate | cytosol | - | k141_8_70 | -
Fatty acid synthase  n C181 | 4 H+ + Hexadecanoate (n-C16:0) + Malonyl CoA + 3 NADPH + O2 => CO2 + CoA + 3 H2O + 3 NADP+ + Octadecenoate (n-C18:1) | cytosol | - | k141_10_43 and k141_31_6 | -
FAO10 | ATP + 9 CoA + 7 FAD + 8 H2O + 8 NAD+ + Octadecenoate (n-C18:1) => 9 Acetyl-CoA + AMP + 7 FADH2 + 8 H+ + 8 NADH + Diphosphate | cytosol | - | k141_8_70 | -
Fatty acid synthase  n C161 | 4 H+ + Malonyl CoA + 3 NADPH + O2 + Tetradecanoate (n-C14:0) => CO2 + CoA + 3 H2O + Hexadecenoate (n-C16:1) + 3 NADP+ | cytosol | - | k141_10_43 and k141_31_6 | -
FAO11 | ATP + 8 CoA + 6 FAD + 7 H2O + Hexadecenoate (n-C16:1) + 7 NAD+ => 8 Acetyl-CoA + AMP + 6 FADH2 + 7 H+ + 7 NADH + Diphosphate | cytosol | - | k141_8_70 | -
Long-Chain-Fatty-Acid Coenzyme A Ligase | ATP + CoA + Dodecanoate (n-C12:0) => AMP + Dodecanoyl-CoA (n-C12:0CoA) + Diphosphate | cytosol | - | k141_14_68 or k141_25_18 or k141_40_77 or k141_57_35 or k141_59_158 | -
3 hydroxyacyl CoA dehydrogenase  3 oxo  5Z  dodedecenyl CoA | S 3 hydroxy 5Z dodedecenyl CoA + NAD+ => 3 oxo 5Z dodedecenyl CoA + H+ + NADH | cytosol | - | k141_8_70 | -
Acetyl CoA C acyltransferase  cis dec 3 enoyl CoA  C101d3 | 3 oxo 5Z dodedecenyl CoA + CoA => Acetyl-CoA + 1-decanoyl-CoA | cytosol | - | - | -
Decenyl coa cis trans isomerization  cis dec 3 enoyl CoA | 1-decanoyl-CoA => Trans-Dec-2-enoyl-CoA + H+ | cytosol | - | k141_8_70 | -
3 hydroxyacyl CoA dehydrogenase  3 oxo  5Z  tetradecenyl CoA | 3-hydroxy-(5Z)-dodecenoyl-CoA + NAD+ => 3 oxo 5Z tetradecenyl CoA + H+ + NADH | cytosol | - | k141_8_70 | -
3 hydroxyacyl CoA dehydrogenase  3 oxo  5Z 8Z  tetradec dienyl CoA | S 3 hydroxy 5Z 8Z tetradecedienyl CoA + NAD+ => 3 oxo 5Z 8Z tetradec dienyl CoA + H+ + NADH | cytosol | - | k141_8_70 | -
Acetyl CoA C acyltransferase  cis cis dodedec 3 6 dienoyl CoA | 3 oxo 5Z 8Z tetradec dienyl CoA + CoA => Acetyl-CoA + Cis cis dodedec 3 6 dienoyl CoA | cytosol | - | - | -
Cis trans isomerization  cis trans isomerization  3Z 6Z dodec dienoyl CoA | Cis cis dodedec 3 6 dienoyl CoA => Trans cis dodedec 2 6 dienoyl CoA | cytosol | - | k141_8_70 | -
3 hydroxyacyl CoA dehydrogenase  3 oxo  6Z  dodedecenyl CoA | S 3 hydroxy 6Z dodedecenyl CoA + NAD+ => 3 oxo 6Z dodedecenyl CoA + H+ + NADH | cytosol | - | k141_8_70 | -
Acetyl CoA C acyltransferase  4 cis decenoyl CoA | 3 oxo 6Z dodedecenyl CoA + CoA => Acetyl-CoA + 4 cis decenoyl CoA | cytosol | - | - | -
3 hydroxyacyl CoA dehydrogenase  3 oxo  4Z  decenyl CoA | 3 Hydroxy 4Z decenoyl CoA + NAD+ => 3 oxo 4Z decenoyl CoA + H+ + NADH | cytosol | - | k141_8_70 | -
Palmitoyl Coenzyme A Hydrolase | H2O + Vaccenyl coenzyme A => CoA + H+ + Vaccenic acid | cytosol | - | k141_20_38 | -
Malonyl-CoA Decarboxylase cytoplasmic | H+ + Malonyl CoA => Acetyl-CoA + CO2 | cytosol | 4.1.1.9 | k141_31_7 and k141_31_8 | -
PLCD | H2O + Phosphatidyl 1D myo inositol => 1,2-Diacyl-sn-glycerol (dihexadecanoyl, n-C16:0) + H+ + 1D-myo-Inositol 1-phosphate | cytosol | - | - | -
Fatty acid CoA thioesterase  heptanoate | H2O + Heptanoyl-COA => CoA + H+ + Heptanoate | cytosol | - | k141_20_38 | -
Acyl-CoA synthetase (7:0) | ATP + CoA + Heptanoate => AMP + Heptanoyl-COA + Diphosphate | cytosol | - | k141_25_18 or k141_57_35 | -

Genes: k141_8_70, k141_48_12, k141_20_38, k141_14_68, k141_25_18, k141_40_77, k141_57_35, k141_59_158, k141_31_6, k141_10_43, k141_31_7, k141_31_8

Subsystem: Fatty Acid Metabolism